One subsystem of 871665.38 (emmamglass/ProbioticsAndWomensHealth), a genome-scale metabolic model of Blautia faecis: 9 reactions and 16 genes.
The model file names no subsystems; reactions are grouped by the subsystem or pathway that their identifiers have in BiGG, VMH, KEGG or MetaCyc, so a group may be only a fragment of its pathway.
Gene identifiers with a prefix, such as tum:CBW65_10910, appear to be sequence matches in KEGG and can belong to other species.

reaction | equation | compartment | EC | gene rule | PMID
Phosphatidylglycerol:Membrane-Derived-Oligosaccharide-D-Glucose Glycerophosphotransferase | Phosphatidylglycerol + Diglucosyl-diacylglycerol <-> Glycerophosphoglycoglycerolipid + 1,2-Diacyl-sn-glycerol | cytosol | 2.7.8.20 | tum:CBW65_10910 or minf:MESINF_2052 | -
UDPglucose:1,2-diacylglycerol 3-D-glucosyltransferase | UDP-glucose + 1,2-Diacyl-sn-glycerol <-> Glcbeta1->3acyl2Gro + UDP | cytosol | 2.4.1.157, 2.4.1.336 | mpz:Marpi_0366 | -
ATP:1,2-diacylglycerol 3-phosphotransferase | ATP + 1,2-Diacyl-sn-glycerol <-> ADP + H+ + 1,2-diacyl-sn-glycerol 3-phosphate | cytosol | 2.7.1.107 | blab:EYS05_10820 or apr:Apre_0330 or rum:CK1_21980 or bon:A361_22595 | -
Monoacylglycerol Acylhydrolase | Glyceride + H2O <-> Carboxylic acid + H+ + Glycerol | cytosol | 3.1.1.23, 3.1.1.79 | ddh:Desde_0378 or toy:FO059_13460 | -
ATP:glycerol 3-phosphotransferase | ATP + Glycerol <-> ADP + H+ + Glycerol-3-phosphate | cytosol | 2.7.1.30 | csci:HDCHBGLK_00799 or csh:Closa_4104 | -
Sn-Glycerol-3-Phosphate Phosphohydrolase | Glycerol-3-phosphate + H2O -> Glycerol + Phosphate | cytosol | 3.1.3.21 | vig:BKP57_15180 | -
Aldose reductase | NADP + Glycerol <-> NADPH + H+ + D-Glyceraldehyde | cytosol | 1.1.1.2, 1.1.1.21, 1.1.1.372 | anr:Ana3638_08815 | -
D-Glyceraldehyde:Nad+ Oxidoreductase | H2O + NAD + D-Glyceraldehyde -> NADH + 2 H+ + Glycerate | cytosol | 1.2.1.3 | rum:CK1_37570 | -
Digalactosyl-diacylglycerol galactohydrolase | 2,3-Di-O-acyl-1-O-(6-O-alpha-D-galactosyl-beta-D-galactosyl)-D- glycerol + H2O <-> MGDG + alpha-D-Galactose | cytosol | 3.2.1.22 | pcx:LPB68_18805 or ere:EUBREC_0489 | -

Subsystem: Glycerolipid metabolism